Alanine, aspartate and glutamate metabolism in Simonsiella muelleri ATCC 29453
Subsystem of 641147.8 (emmamglass/ProbioticsAndWomensHealth), a genome-scale metabolic model of Simonsiella muelleri ATCC 29453. It holds 16 reactions and 19 genes.
The model file names no subsystems; reactions are grouped by the subsystem or pathway that their identifiers have in BiGG, VMH, KEGG or MetaCyc, so a group may be only a fragment of its pathway.
The model names genes by KEGG entries, such as smur:BWP33_04840. These are probably homologs, not this organism's own genes.

1. (S)-1-Pyrroline-5-Carboxylate:Nadp+ Oxidoreductase, EC 1.5.1.12
   1-Pyrroline-5-carboxylate + 2 H2O + NADP ⇌ NADPH + L-Glutamate + H+  (cytosol)
   Genes: smur:BWP33_04840 or smur:BWP33_06430

2. Glucosamine--Fructose-6-Phosphate Aminotransferase (Isomerizing), EC 2.6.1.16
   L-Glutamine + D-fructose-6-phosphate ⇌ D-Glucosamine phosphate + L-Glutamate  (cytosol)
   Genes: smur:BWP33_11255

3. Glutamate-Ammonia Ligase, EC 6.3.1.2
   NH3 + ATP + L-Glutamate → ADP + Phosphate + L-Glutamine + H+  (cytosol)
   Genes: smur:BWP33_07855

4. GLUN, EC 3.5.1.2, 3.5.1.38, 6.3.5.4
   H2O + L-Glutamine → NH3 + L-Glutamate  (cytosol)
   Genes: cbk:CLL_A0824 or haxi:HAALTHF_04080n or smur:BWP33_09695 or smur:BWP33_06525

5. ALT, EC 2.6.1.2
   L-Alanine + 2-Oxoglutarate ⇌ Pyruvate + L-Glutamate  (cytosol)
   Genes: smur:BWP33_01005

6. 1-Pyrroline-5-Carboxylate Dehydrogenase, EC 1.5.1.12
   2 H2O + NAD + 1-Pyrroline-5-carboxylate ⇌ NADH + L-Glutamate + H+  (cytosol)
   Genes: smur:BWP33_04840 or smur:BWP33_06430

7. Glutamate Dehydrogenase 2, EC 1.4.1.3, 1.4.1.4
   H2O + NADP + L-Glutamate ⇌ NADPH + NH3 + 2-Oxoglutarate + H+  (cytosol)
   Genes: dpr:Despr_2778 or smur:BWP33_07845 or smur:BWP33_07850

8. GOGAT, EC 1.4.1.13
   NADP + 2 L-Glutamate ⇌ NADPH + 2-Oxoglutarate + L-Glutamine + H+  (cytosol)
   Genes: smur:BWP33_07845 or smur:BWP33_07850

9. 2-Oxoglutaramate amidohydrolase, EC 3.5.1.-, 3.5.1.111, 3.5.1.3
   2-Oxoglutaramate + H2O ⇌ NH3 + 2-Oxoglutarate  (cytosol)
   Genes: hgn:E6W36_08880

10. 2-oxoglutarate-glutamate aminotransferase, EC 2.6.1.1
   2-Oxoglutarate + L-Aspartate ⇌ L-Glutamate + Oxaloacetate  (cytosol)
   Genes: pmut:DPM13_18890 or smur:BWP33_06075

11. 2-Oxosuccinamate amidohydrolase, EC 3.5.1.-, 3.5.1.3
   2-Oxosuccinamate + H2O ⇌ NH3 + Oxaloacetate  (cytosol)
   Genes: hgn:E6W36_08880

12. ASNN, EC 3.5.1.1, 3.5.1.38
   L-Asparagine + H2O → NH3 + L-Aspartate  (cytosol)
   Genes: smur:BWP33_06545

13. ARGSS, EC 6.3.4.5
   Citrulline + ATP + L-Aspartate → L-Argininosuccinate + PPi + AMP + 2 H+  (cytosol)
   Genes: smur:BWP33_05480

14. 2-(Nomega-L-arginino)succinate arginine-lyase (fumarate-forming), EC 4.3.2.1
   L-Argininosuccinate ⇌ L-Arginine + Fumarate  (cytosol)
   Genes: smur:BWP33_08670

15. Succinate-Semialdehyde Dehydrogenase (Nad(P)+), EC 1.2.1.16, 1.2.1.79
   4-Oxobutanoate + H2O + NADP ⇌ NADPH + Succinate + 2 H+  (cytosol)
   Genes: smur:BWP33_01240

16. Succinate-semialdehyde dehydrogenase, EC 1.2.1.16, 1.2.1.24
   H2O + NAD + 4-Oxobutanoate ⇌ NADH + Succinate + 2 H+  (cytosol)
   Genes: smur:BWP33_01240